# Cardiolipin Biosynthesis CL(20:3(11Z,14Z,17Z)/22:6(4Z,7Z,10Z,13Z,16Z,19Z)/18:1(9Z)/22:5(7Z,10Z,13Z,16Z,19Z)) (SMP0256294)

Organism: Homo sapiens
Category: Metabolite Pathway / Metabolic

## Reactions among these elements
1. Dihydroxyacetone phosphate + NADH => Glycerol 3-phosphate + NAD; catalyst: Glycerol-3-phosphate dehydrogenase [NAD(+)], cytoplasmic (GPD1)

## Proteins
Glycerol-3-phosphate dehydrogenase [NAD(+)], cytoplasmic (GPD1, P21695); 1-Acyl-sn-glycerol-3-phosphate acyltransferase epsilon (AGPAT5, Q9NUQ2); Phosphatidate cytidylyltransferase 2 (CDS2, O95674); CDP-diacylglycerol--glycerol-3-phosphate 3-phosphatidyltransferase, mitochondrial (PGS1, Q32NB8); Phosphatidylglycerophosphatase and protein-tyrosine phosphatase 1 (PTPMT1, Q8WUK0); Cardiolipin synthase (CRLS1, Q9UJA2); Glycerol-3-phosphate acyltransferase

## Genes in the diagram
GPAM

## Metabolites
CDP-DG(18:1(9Z)/22:5(7Z,10Z,13Z,16Z,19Z)); Coenzyme A; Cytidine monophosphate; Cytidine triphosphate; Dihydroxyacetone phosphate; Docosahexaenoyl-CoA; Eicosatrienoyl-CoA; Glycerol 3-phosphate; Hydrogen Ion; NAD; NADH; PG(16:0/16:0); Phosphate; Pyrophosphate; Water

## Description
Cardiolipin (CL) is an important component of the inner mitochondrial membrane where it constitutes about 20% of the total lipid composition. It is essential for the optimal function of numerous enzymes that are involved in mitochondrial energy metabolism (Wikipedia). Cardiolipin biosynthesis occurs mainly in the mitochondria, but there also exists an alternative synthesis route for CDP-diacylglycerol that takes place in the endoplasmic reticulum. This second route may supplement this pathway. All membrane-localized enzymes are coloured dark green in the image. First, dihydroxyacetone phosphate (or glycerone phosphate) from glycolysis is used by the cytosolic enzyme glycerol-3-phosphate dehydrogenase [NAD(+)] to synthesize sn-glycerol 3-phosphate. Second, the mitochondrial outer membrane enzyme glycerol-3-phosphate acyltransferase esterifies an acyl-group to the sn-1 position of sn-glycerol 3-phosphate to form 1-acyl-sn-glycerol 3-phosphate (lysophosphatidic acid or LPA). Third, the enzyme 1-acyl-sn-glycerol-3-phosphate acyltransferase converts LPA into phosphatidic acid (PA or 1,2-diacyl-sn-glycerol 3-phosphate) by esterifying an acyl-group to the sn-2 position of the glycerol backbone. PA is then transferred to the inner mitochondrial membrane to continue cardiolipin synthesis. Fourth, magnesium-dependent phosphatidate cytidylyltransferase catalyzes the conversion of PA into CDP-diacylglycerol. Fifth, CDP-diacylglycerol--glycerol-3-phosphate 3-phosphatidyltransferase synthesizes phosphatidylglycerophosphate (PGP). Sixth, phosphatidylglycerophosphatase and protein-tyrosine phosphatase dephosphorylates PGP to form phosphatidylglycerol (PG). Last, cardiolipin synthase catalyzes the synthesis of cardiolipin by transferring a phosphatidyl group from a second CDP-diacylglycerol to PG. It requires a divalent metal cation cofactor.

## References
PMID 16678169, PMID 21173190, PMID 22409430, PMID 18238778, PMID 16460752, PMID 24549054, PMID 7772607, PMID 14702039, PMID 17974005